ecYeastGEM_LpH (SysBioChalmers/workshops): genome-scale metabolic model of Saccharomyces cerevisiae S288C
File ecYeastGEM_LpH.mat in the GitHub repository SysBioChalmers/workshops.

The model has 8144 reactions, 4180 metabolites and 1148 genes. Metabolites by compartment: cytoplasm 2024, mitochondrion 352, endoplasmic reticulum membrane 319, extracellular 257, lipid particle 215, cell envelope 185, endoplasmic reticulum 158, mitochondrial membrane 145, peroxisome 134, nucleus 88, Golgi membrane 87, vacuolar membrane 86, Golgi 72, vacuole 58.

Subsystems (reactions, genes):
- Reactions with no subsystem: 4272, 1137
- Biosynthesis of secondary metabolites: 1125, 293
- Glycerophospholipid metabolism: 1019, 41
- Glycerolipid metabolism: 731, 29
- Biosynthesis of antibiotics: 538, 219
- Exchange and demand reactions: 487, 0
- Phosphatidylinositol signaling system: 400, 22
- Steroid biosynthesis: 374, 25
- Inositol phosphate metabolism: 371, 22
- Biosynthesis of amino acids: 262, 121
- Carbon metabolism: 231, 106
- Gluconeogenesis: 204, 60
- Glycolysis: 204, 60
- Fatty acid degradation: 190, 19
- Fatty acid metabolism: 186, 24
- Peroxisome: 159, 21
- Purine metabolism: 159, 62
- Pyrimidine metabolism: 109, 37
- Sphingolipid metabolism: 100, 16
- Fatty acid biosynthesis: 100, 13
- 2-Oxocarboxylic acid metabolism: 98, 36
- Biosynthesis of unsaturated fatty acids: 92, 11
- Terpenoid backbone biosynthesis: 86, 15
- Pyruvate metabolism: 84, 47
- Tyrosine metabolism: 84, 19
- Cysteine and methionine metabolism: 83, 39
- Starch and sucrose metabolism: 71, 40
- Glycine, serine and threonine metabolism: 67, 36
- Glutathione metabolism: 67, 28
- Pentose phosphate pathway: 66, 25
- Amino sugar and nucleotide sugar metabolism: 64, 26
- Valine, leucine and isoleucine degradation: 63, 19
- Autophagy - yeast: 62, 13
- Citrate cycle (TCA cycle): 56, 34
- Nicotinate and nicotinamide metabolism: 55, 24
- Fatty acid elongation: 54, 8
- MAPK signaling pathway - yeast: 53, 13
- Galactose metabolism: 53, 21
- Glyoxylate and dicarboxylate metabolism: 52, 30
- Phenylalanine, tyrosine and tryptophan biosynthesis: 48, 19
- One carbon pool by folate: 48, 20
- Fructose and mannose metabolism: 46, 20
- Alanine, aspartate and glutamate metabolism: 45, 26
- Tryptophan metabolism: 45, 22
- Aminoacyl-tRNA biosynthesis: 42, 38
- Arginine and proline metabolism: 41, 18
- Phenylalanine metabolism: 41, 13
- Pantothenate and CoA biosynthesis: 37, 18
- Valine, leucine and isoleucine biosynthesis: 36, 12
- Pentose and glucuronate interconversions: 36, 13
- Arginine biosynthesis: 34, 16
- Phosphonate and phosphinate metabolism: 34, 4
- Histidine metabolism: 33, 13
- Propanoate metabolism: 33, 22
- Sulfur metabolism: 32, 46
- Lysine biosynthesis: 31, 15
- beta-Alanine metabolism: 31, 12
- Oxidative phosphorylation: 30, 82
- Thiamine metabolism: 26, 13
- Selenocompound metabolism: 25, 16
- Endocytosis: 24, 2
- Lysine degradation: 23, 13
- Ubiquinone and other terpenoid-quinone biosynthesis: 19, 11
- Glycosylphosphatidylinositol (GPI)-anchor biosynthesis: 18, 9
- RNA degradation: 18, 7
- Phagosome: 18, 17
- Butanoate metabolism: 17, 8
- Folate biosynthesis: 17, 9
- Riboflavin metabolism: 16, 12
- Mitophagy - yeast: 16, 1
- AGE-RAGE signaling pathway in diabetic complications: 16, 1
- Porphyrin and chlorophyll metabolism: 14, 13
- Biotin metabolism: 14, 8
- Other types of O-glycan biosynthesis: 14, 13
- ABC transporters: 10, 2
- Longevity regulating pathway - multiple species: 10, 9
- Various types of N-glycan biosynthesis: 10, 9
- Vitamin B6 metabolism: 9, 4
- Autophagy - other: 8, 2
- C5-Branched dibasic acid metabolism: 7, 3
- Synthesis and degradation of ketone bodies: 6, 2
- Nitrogen metabolism: 6, 5
- Meiosis - yeast: 5, 22
- Cell cycle - yeast: 5, 4
- Mannose type O-glycan biosynthesis: 5, 5
- Monobactam biosynthesis: 3, 3
- N-Glycan biosynthesis: 3, 3
- Taurine and hypotaurine metabolism: 3, 3
- Sulfur relay system: 3, 3
- Sesquiterpenoid and triterpenoid biosynthesis: 3, 2
- Atrazine degradation: 2, 1
- Carbapenem biosynthesis: 2, 2

Biomass reaction biomass pseudoreaction: 57.003 ATP + 57.003 H2O + lipid + protein + carbohydrate + RNA + DNA + cofactor + ion => 57.003 ADP + biomass + 57.003 H+ + 57.003 phosphate